Nucleotide salvage pathway in Salmonella enterica subsp enterica serovar Newport str CVM 19567
Subsystem of AGORA2 Salmonella enterica subsp enterica serovar Newport str CVM 19567, a genome-scale metabolic model of Salmonella enterica subsp enterica serovar Newport str CVM 19567, version 2.01. It holds 4 reactions and 6 genes.

reaction | equation | compartment | EC | gene rule | PMID
ADPT: Adenine Phosphoribosyltransferase | Adenine + 5-Phospho-alpha-D-ribose 1-diphosphate → AMP + Diphosphate | cytosol | 2.4.2.7, 2.4.2.8 | SEEN567_RS40780 or WP_000127350.1 | -
GUAPRT: Guanine Phosphoribosyltransferase | Guanine + 5-Phospho-alpha-D-ribose 1-diphosphate → GMP + Diphosphate | cytosol | 2.4.2.22, 2.4.2.7, 2.4.2.8 | SEEN567_RS26470 or SEEN567_RS41590 | -
HXPRT: Hypoxanthine Phosphoribosyltransferase (Hypoxanthine) | Hypoxanthine + 5-Phospho-alpha-D-ribose 1-diphosphate → IMP + Diphosphate | cytosol | 2.4.2.8 | SEEN567_RS26470 | -
UPPRT: uracil phosphoribosyltransferase | 5-Phospho-alpha-D-ribose 1-diphosphate + uracil → Diphosphate + UMP | cytosol | 2.4.2.9 | unknown gene and (WP_000706208.1 or SEEN567_RS42545) | -